One subsystem of Path2Models BMID000000142525, a genome-scale metabolic model of Listeria monocytogenes ATCC 19117: 2 reactions and 2 genes.
The model assigns no subsystems; reactions are grouped by the KEGG pathway of their KEGG reaction, so a group may be only a fragment of its pathway. Arrows are two-way because the pipeline did not curate directions.

reaction | equation | compartment | EC | gene rule | PMID
acetyl-CoA:acetoacetyl-CoA C-acetyltransferase (thioester-hydrolysing, carboxymethyl-forming) | H(+) + CoA + (3S)-3-hydroxy-3-methylglutaryl-CoA(5-) <=> acetoacetyl-CoA(4-) + H2O + acetyl-CoA(4-) | intracellular | 2.3.3.10, 4.1.3.5 | LMOATCC19117_1424 | -
Acetyl-CoA:acetyl-CoA C-acetyltransferase | CoA + acetoacetyl-CoA(4-) <=> 2 acetyl-CoA(4-) | intracellular | 2.3.1.16, 2.3.1.9 | LMOATCC19117_1423 | -

Genes: LMOATCC19117_1423, LMOATCC19117_1424

Subsystem: Synthesis and degradation of ketone bodies